Membrane Lipid Metabolism in an organism or community that the file does not name
Subsystem of iJL197 (jclachance/iJL208), a genome-scale metabolic model of an organism or community that the file does not name. It holds 17 reactions and 13 genes.

- CTP + H+ + 1,2-dioctadecanoyl-sn-glycerol 3-phosphate/Phosphatidic acid => CDPdiacylglycerol + Diphosphate in the cytosol. Phosphatidate cytidylyltransferase (C18:0,C18:0), encoded by cdsA [Mfl286].
- CDPdiacylglycerol + Myo-Inositol <=> CMP + 2 H+ + 1-Phosphatidyl-D-myo-inositol in the cytosol. CDP-diacylglycerol: myo-inositol 3-phosphatidyltransferase, no gene assigned.
- 3 ATP + 1-Phosphatidyl-D-myo-inositol => 3 ADP + 3 H+ + Phosphatidylinositol 3,4,5-triphosphate in the cytosol. Phosphatidylinositol kinase (Lumped Mesoplama florum), encoded by Mfl616.
- H2O + Phosphatidylinositol 3,4,5-triphosphate => H+ + LysoPhosphatidylinositol 3,4,5-triphosphate + Octadecanoate (n-C18:0) in the cytosol. Lysophospholipase (Mesoplama florum), encoded by Mfl099 or Mfl315 or Mfl325 or Mfl474.
- acyl carrier protein + ATP + Octadecanoate (n-C18:0) <=> AMP + Octadecanoyl-ACP (n-C18:0ACP) + Diphosphate in the cytosol. Acyl-[acyl-carrier-protein] synthetase (n-C18:0) (EC 6.2.1.20), encoded by Mfl607.
- 1,2-Diacyl-sn-glycerol + Octadecanoyl-ACP (n-C18:0ACP) <=> acyl carrier protein + Triacylglycerol (Mesoplasma florum) in the cytosol. Diacylglycerol acyltransferase, no gene assigned.
- acyl carrier protein + H2O => apoprotein + H+ + Pantetheine 4'-phosphate in the cytosol. [acyl-carrier-protein] phosphodiesterase (EC 3.1.4.14), encoded by acpD [Mfl052].
- apoprotein + CoA => acyl carrier protein + H+ + Adenosine 3',5'-bisphosphate in the cytosol. acyl-carrier protein synthase (EC 2.7.8.7), encoded by acpS [Mfl384].
- CDPdiacylglycerol + Phosphatidylglycerol => Cardiolipin + CMP + H+ in the cytosol. Cardiolipin Synthase, encoded by Mfl626.
- CDPdiacylglycerol + Glycerol 3-phosphate => CMP + H+ + Phosphatidylglycerophosphate in the cytosol. Phosphatidylglycerol synthase, encoded by pgsA [Mfl663].
- H2O + Phosphatidylglycerophosphate => Phosphatidylglycerol + Phosphate in the cytosol. Phosphatidylglycerol phosphate phosphatase, encoded by Mfl465.
- CDPdiacylglycerol + L-Serine => CMP + H+ + Phosphatidylserine in the cytosol. Phosphatidylserine synthase (Mesoplasma florum), no gene assigned.
- N-acylsphingosine/Ceramide [cytosol] <=> N-acylsphingosine/Ceramide [extracellular space]. Ceramide transport, no gene assigned.
- ATP + Choline <=> ADP + Choline phosphate + H+ in the cytosol. Choline kinase (EC 2.7.1.32), encoded by Mfl376.
- Choline phosphate + CTP + H+ <=> CDPcholine + Diphosphate in the cytosol. Choline phosphate cytididyltransferase (EC 2.7.7.15), no gene assigned.
- 1,2-Diacyl-sn-glycerol + CDPcholine <=> CMP + H+ + Phosphatidylcholine in the cytosol. Diacylglycerol cholinephosphotransferase, no gene assigned.
- N-acylsphingosine/Ceramide + Phosphatidylcholine <=> 1,2-Diacyl-sn-glycerol + Sphingomyelin betaine in the cytosol. Sphingomyelin synthase, no gene assigned.

Genes: Mfl607, acpS, acpD, cdsA, Mfl376, Mfl626, Mfl099, Mfl315, Mfl325, Mfl474, Mfl465, pgsA, Mfl616